1280954.3 (emmamglass/ProbioticsAndWomensHealth): Inositol phosphate metabolism
Organism: Hyphomonas polymorpha PS728
4 reactions and 7 genes.
The model file names no subsystems; reactions are grouped by the subsystem or pathway that their identifiers have in BiGG, VMH, KEGG or MetaCyc, so a group may be only a fragment of its pathway.
Identifiers like dfn:CVE23_11395 are KEGG genes, often of other species, which seem to stand in for this genome's matching genes.

1. 1D-myo-Inositol 1-phosphate phosphohydrolase (rxn30897_c), EC 3.1.3.25
   Inositol 1-phosphate + H2O -> L-Inositol + Phosphate  (cytosol)
   Genes: dfn:CVE23_11395 or rde:RD1_2006 or hne:HNE_3187 or thet:F1847_01610 or hne:HNE_1365

2. 1D-myo-Inositol 4-phosphate phosphohydrolase (rxn28169_c), EC 3.1.3.25
   Inositol 4-phosphate + H2O -> Phosphate + L-Inositol  (cytosol)
   Genes: dfn:CVE23_11395 or rde:RD1_2006 or hne:HNE_3187 or thet:F1847_01610 or hne:HNE_1365

3. Myo-Inositol-Hexaphosphate 3-Phosphohydrolase (rxn28543_c), EC 3.1.3.62, 3.1.3.8
   Phytate + H2O <-> Inositol 1,2,4,5,6-pentakisphosphate + Phosphate  (cytosol)
   Genes: hne:HNE_0176

4. D-Chiro-Inositol:Nad+ Oxidoreductase (rxn16798_c), EC 1.1.1.18, 1.1.1.369
   (+)-chiro-inositol + NAD <-> (2R,3R,4S,5S,6R)-2,3,4,5,6-pentahydroxycyclohexanone + NADH + H+  (cytosol)
   Genes: sagu:CDO87_11700

Genes: dfn:CVE23_11395, rde:RD1_2006, hne:HNE_3187, thet:F1847_01610, hne:HNE_1365, hne:HNE_0176, sagu:CDO87_11700